A KEGG organism pathway
Organism: Streptomyces sp. MOE7 (Prokaryotes > Bacteria > Actinomycetota > Streptomyces)
Derived from the reference map by orthology, which does not show that the pathway is active here.

Reaction sequence 1 (genes listed for only part of it)
1. Triacylglycerol => 1,2-Diacyl-sn-glycerol. Triacylglycerol + H2O <=> 1,2-Diacyl-sn-glycerol + Fatty acid (R02250, EC 3.1.1.3). Catalysed by triacylglycerol lipase: STRMOE7_29995.
2. 1,2-Diacyl-sn-glycerol => 1-Acylglycerol. 1,2-Diacyl-sn-glycerol + H2O <=> 1-Acylglycerol + Fatty acid (R02687, EC 3.1.1.3). Catalysed by triacylglycerol lipase: STRMOE7_29995.
3. 1-Acylglycerol => Glycerol. Reaction R01351. No gene is listed for this step.

Further reactions
- 1-Acyl-sn-glycerol 3-phosphate => Phosphatidate. Phosphatidate + CoA <=> 1-Acyl-sn-glycerol 3-phosphate + Acyl-CoA (R02241, EC 2.3.1.51). Catalysed by 1-acyl-sn-glycerol-3-phosphate acyltransferase: STRMOE7_09635, STRMOE7_11415, STRMOE7_08405, STRMOE7_34995.
- sn-Glycerol 3-phosphate => Glycerol. sn-Glycerol 3-phosphate + H2O <=> Glycerol + Orthophosphate (R00841, EC 3.1.3.21). Catalysed by glycerol-1-phosphatase: STRMOE7_09815.
- Glycerol => sn-Glycerol 3-phosphate. ATP + Glycerol <=> ADP + sn-Glycerol 3-phosphate (R00847, EC 2.7.1.30). Catalysed by glycerol kinase: STRMOE7_06345, STRMOE7_11800.
- Digalactosyl-diacylglycerol => 1,2-Diacyl-3-beta-D-galactosyl-sn-glycerol. Digalactosyl-diacylglycerol + H2O <=> 1,2-Diacyl-3-beta-D-galactosyl-sn-glycerol + D-Galactose (R04470, EC 3.2.1.22). Catalysed by alpha-galactosidase: STRMOE7_06640, STRMOE7_32220, STRMOE7_07355.
- Glycerone => Glycerone phosphate. Phosphoenolpyruvate + Glycerone <=> Pyruvate + Glycerone phosphate (R01012, EC 2.7.1.121). Catalysed by phosphoenolpyruvate---glycerone phosphotransferase subunit DhaK: STRMOE7_06950; phosphoenolpyruvate---glycerone phosphotransferase subunit DhaL: STRMOE7_06955; phosphoenolpyruvate---glycerone phosphotransferase subunit DhaM: STRMOE7_06960.
- D-Glyceraldehyde <=> D-Glycerate. D-Glyceraldehyde + NAD+ + H2O <=> D-Glycerate + NADH + H+ (R01752, EC 1.2.1.3). Catalysed by aldehyde dehydrogenase (NAD+): STRMOE7_31270, STRMOE7_24350, STRMOE7_09290, STRMOE7_21880, STRMOE7_12450.
- D-Glycerate => 2-Phospho-D-glycerate. D-Glycerate + ATP <=> 2-Phospho-D-glycerate + ADP (R08572, EC 2.7.1.165). Catalysed by glycerate 2-kinase: STRMOE7_31065.
- Glycerol <=> D-Glyceraldehyde. Glycerol + NADP+ <=> D-Glyceraldehyde + NADPH + H+ (R01041, EC 1.1.1.2). Catalysed by alcohol dehydrogenase (NADP+): STRMOE7_20930.

The pathway described above: Glycerolipid metabolism - Streptomyces sp. MOE7
KEGG pathway stro00561
Class: Metabolism > Lipid metabolism
